Glycerophospholipid metabolism in Treponema denticola (strain ATCC 35405 / CIP 103919 / DSM 14222)
Subsystem of Path2Models BMID000000141003, a genome-scale metabolic model of Treponema denticola (strain ATCC 35405 / CIP 103919 / DSM 14222). It holds 13 reactions and 15 genes.
The model assigns no subsystems; reactions are grouped by the KEGG pathway of their KEGG reaction, so a group may be only a fragment of its pathway. Arrows are two-way because the pipeline did not curate directions.

1. sn-Glycero-3-phosphoethanolamine glycerophosphohydrolase, EC 3.1.4.2, 3.1.4.46
   H2O + sn-glycero-3-phosphoethanolamine zwitterion <=> H(+) + ethanolamine + sn-glycerol 3-phosphate(2-)  (intracellular)
   Genes: TDE_RS03870 or TDE_RS04595

2. sn-Glycerol-3-phosphate:NAD+ 2-oxidoreductase, EC 1.1.1.261, 1.1.1.8, 1.1.1.94
   H(+) + NADH(2-) + glycerone phosphate <=> sn-glycerol 3-phosphate(2-) + NAD(+)  (intracellular)
   Genes: TDE_RS09905

3. sn-Glycerol-3-phosphate:NADP+ 2-oxidoreductase, EC 1.1.1.261, 1.1.1.94
   H(+) + NADPH + glycerone phosphate <=> NADP(+) + sn-glycerol 3-phosphate(2-)  (intracellular)
   Genes: TDE_RS09905 or MetaCyc_GJ7G_2129_MONOMER

4. sn-Glycerol-3-phosphate:(acceptor) 2-oxidoreductase, EC 1.1.5.3, 1.1.99.5
   H(+) + sn-glycerol 3-phosphate(2-) + FAD <=> H(+) + FADH2 + glycerone phosphate  (intracellular)
   Genes: TDE_RS00660 or TDE_RS12455

5. sn-Glycero-3-phosphocholine glycerophosphohydrolase, EC 3.1.4.2, 3.1.4.46
   H2O + L-alpha-glycerophosphocholine <=> H(+) + sn-glycerol 3-phosphate(2-) + choline  (intracellular)
   Genes: TDE_RS03870 or TDE_RS04595

6. ATP:choline phosphotransferase, EC 2.7.1.32
   H(+) + choline phosphate + ADP <=> ATP + choline  (intracellular)
   Genes: MetaCyc_GJ7G_1280_MONOMER

7. CDP-diacylglycerol:sn-glycerol-3-phosphate 3-phosphatidyltransferase, EC 2.7.8.5
   H(+) + CMP + 3-(3-sn-phosphatidyl)-sn-glycerol 1-phosphate <=> a CDP-diacylglycerol + sn-glycerol 3-phosphate(2-)  (intracellular)
   Genes: TDE_RS06550 or pgsA or TDE_RS12570 or MetaCyc_GJ7G_2617_MONOMER

8. CTP:phosphatidate cytidyltransferase, EC 2.7.7.41
   H(+) + diphosphate(3-) + a CDP-diacylglycerol <=> H(+) + a 1,2-diacylglycerol-3-phosphate + CTP(3-)  (intracellular)
   Genes: TDE_RS11065 or MetaCyc_GJ7G_2766_MONOMER or MetaCyc_GJ7G_2385_MONOMER

9. acyl-CoA:1-acyl-sn-glycerol-3-phosphate 2-O-acyltransferase, EC 2.3.1.51
   a 1,2-diacylglycerol-3-phosphate + CoA <=> 1-acyl-sn-glycerol 3-phosphate + acyl-CoA  (intracellular)
   Genes: TDE_RS09430

10. acyl-CoA:sn-glycerol-3-phosphate 1-O-acyltransferase, EC 2.3.1.15
   CoA + 1-acyl-sn-glycerol 3-phosphate <=> acyl-CoA + sn-glycerol 3-phosphate(2-)  (intracellular)

11. Phosphatidylglycerophosphate phosphohydrolase, EC 3.1.3.27
   H2O + 3-(3-sn-phosphatidyl)-sn-glycerol 1-phosphate <=> sn-glycerol 3-phosphate(2-) + phosphate  (intracellular)

12. CTP:choline-phosphate cytidylyltransferase, EC 2.7.7.15
   H(+) + choline phosphate + CTP(3-) <=> H(+) + diphosphate(3-) + CDP-choline(1-)  (intracellular)
   Genes: MetaCyc_GJ7G_1280_MONOMER

13. CDP-choline:1,2-diacyl-sn-glycerol cholinephosphotransferase, EC 2.7.8.2
   H(+) + a 1,2-diacyl-sn-glycero-3-phosphocholine + CMP <=> CDP-choline(1-) + 1,2-diacyl-sn-glycerol  (intracellular)